One subsystem of KBase model GCF_000400955.1, a genome-scale metabolic model of Spiroplasma syrphidicola EA-1: 4 reactions.
The model file names no subsystems; reactions are grouped by the subsystem or pathway that their identifiers have in BiGG, VMH, KEGG or MetaCyc, so a group may be only a fragment of its pathway.

1. N-carbamyl-L-glutamate amidohydrolase, EC 3.5.1.87
   CO2 + NH3 + L-Glutamate => H2O + 2 H+ + N-Carbamyl-L-glutamate  (cytosol)
   KEGG R00254

2. rxn03329
   H+ + N-Carbamyl-L-glutamate => H2O + Hydantoin-propionate  (cytosol)
   KEGG R04875

3. 4,5-Dihydro-4-oxo-5-imidazolepropanoate hydro-lyase, EC 4.2.1.49
   H+ + 4-Imidazolone-5-propanoate => H2O + Urocanate  (cytosol)
   KEGG R02914

4. L-histidine ammonia-lyase (urocanate-forming), EC 4.3.1.3
   NH3 + Urocanate => L-Histidine  (cytosol)
   KEGG R01168

Subsystem: Histidine metabolism